A KEGG organism pathway
Organism: Hydrogenophaga sp. PBC (Prokaryotes > Bacteria > Betaproteobacteria > Hydrogenophaga)
The steps and any description are KEGG's general ones. This genome's genes are matched to them by orthology.

Reaction sequence 1 (genes listed for only part of it):
Step 1: Lycopene => gamma-Carotene. Reaction R05341. No gene is listed for this step.
Step 2: gamma-Carotene => beta-Carotene. Reaction R03824. No gene is listed for this step.
Step 3: beta-Carotene => beta-Cryptoxanthin. beta-Carotene + 2 Reduced ferredoxin + H+ + Oxygen <=> beta-Cryptoxanthin + 2 Oxidized ferredoxin + H2O (R07558, EC 1.14.13.-). Catalysed by beta-carotene hydroxylase: Q5W_12910.
Step 4: beta-Cryptoxanthin => Zeaxanthin. beta-Cryptoxanthin + 2 Reduced ferredoxin + H+ + Oxygen <=> Zeaxanthin + 2 Oxidized ferredoxin + H2O (R07559, EC 1.14.13.-). Catalysed by beta-carotene hydroxylase: Q5W_12910.

Further reactions:
Geranylgeranyl diphosphate => Prephytoene diphosphate. 2 Geranylgeranyl diphosphate <=> Diphosphate + Prephytoene diphosphate (R02065, EC 2.5.1.32). Catalysed by 15-cis-phytoene synthase: Q5W_07525.
Prephytoene diphosphate => 15-cis-Phytoene. Prephytoene diphosphate <=> Diphosphate + 15-cis-Phytoene (R04218, EC 2.5.1.32). Catalysed by 15-cis-phytoene synthase: Q5W_07525.
Prephytoene diphosphate => 15-cis-Phytoene. Prephytoene diphosphate <=> all-trans-Phytoene + Diphosphate (R07270, EC 2.5.1.32). Catalysed by 15-cis-phytoene synthase: Q5W_07525.
(2'S)-Deoxymyxol 2'-alpha-L-fucoside <=> (3R,2'S)-Myxol 2'-alpha-L-fucoside (R07556, EC 1.14.13.-). Catalysed by beta-carotene hydroxylase: Q5W_12910.
(2'S)-Deoxymyxol 2'-(2,4-di-O-methyl-alpha-L-fucoside) <=> (3R,2'S)-Myxol 2'-(2,4-di-O-methyl-alpha-L-fucoside) (R07554, EC 1.14.13.-). Catalysed by beta-carotene hydroxylase: Q5W_12910.
Echinenone => 3'-Hydroxyechinenone. Echinenone + 2 Reduced ferredoxin + H+ + Oxygen <=> 3'-Hydroxyechinenone + 2 Oxidized ferredoxin + H2O (R07561, EC 1.14.13.-). Catalysed by beta-carotene hydroxylase: Q5W_12910.

The pathway described above: Carotenoid biosynthesis - Hydrogenophaga sp. PBC
KEGG pathway hyb00906
Class: Metabolism > Metabolism of terpenoids and polyketides
